One subsystem of Oxford Tomato Core Model (rtsantos3/RiceMM), a genome-scale metabolic model of an organism or community that the file does not name: 3 reactions.

reaction | equation | compartment | EC | gene rule | PMID
PSII-RXN:NIL | 2 H2O [plastid] + 2 PLASTOQUINONE [plastid] + 4 H+ [plastid] + 4 Photon [plastid] → 4 H+ [thylakoid] + 2 PLASTOQUINOL_1 [plastid] + OXYGEN-MOLECULE [plastid] | several | - | - | -
1.18.1.2-RXN:Ferredoxin--NADP(+) reductase | 2 Reduced_ferredoxins + H+ + NADP ⇌ 2 Oxidized_ferredoxins + NADPH | plastid | 1.18.1.2 | - | -
RXN490-3650:NIL | Photon + Oxidized_ferredoxins + Plastocyanin_Reduced → Reduced_ferredoxins + Oxidized_Plastocyanins | plastid | - | - | -

Subsystem: photosynthesis light reactions